A KEGG organism pathway
Organism: Brucella abortus bv. 1 9-941 (Prokaryotes > Bacteria > Alphaproteobacteria > Brucella)
Projected from a reference pathway through KEGG orthologs, so not all of it need apply to this organism.

## Reaction sequence 1
1) Phosphoenolpyruvate + D-Erythrose 4-phosphate => 2-Dehydro-3-deoxy-D-arabino-heptonate 7-phosphate. Phosphoenolpyruvate + D-Erythrose 4-phosphate + H2O <=> 2-Dehydro-3-deoxy-D-arabino-heptonate 7-phosphate + Orthophosphate (R01826, EC 2.5.1.54). Catalysed by 3-deoxy-7-phosphoheptulonate synthase: dhs (BruAb1_1018).
2) 2-Dehydro-3-deoxy-D-arabino-heptonate 7-phosphate => 3-Dehydroquinate. 2-Dehydro-3-deoxy-D-arabino-heptonate 7-phosphate <=> 3-Dehydroquinate + Orthophosphate (R03083, EC 4.2.3.4). Catalysed by 3-dehydroquinate synthase: aroB (BruAb1_2003).
3) 3-Dehydroquinate <=> 3-Dehydroshikimate. 3-Dehydroquinate <=> 3-Dehydroshikimate + H2O (R03084, EC 4.2.1.10). Catalysed by 3-dehydroquinate dehydratase II: aroQ (BruAb1_0919).
4) 3-Dehydroshikimate <=> Shikimate. Shikimate + NADP+ <=> 3-Dehydroshikimate + NADPH + H+ (R02413, EC 1.1.1.25). Catalysed by shikimate dehydrogenase: aroE (BruAb1_2044).
5) Shikimate => Shikimate 3-phosphate. ATP + Shikimate <=> ADP + Shikimate 3-phosphate (R02412, EC 2.7.1.71). Catalysed by shikimate kinase: aroK (BruAb1_2004).
6) Shikimate 3-phosphate <=> 5-O-(1-Carboxyvinyl)-3-phosphoshikimate. Phosphoenolpyruvate + Shikimate 3-phosphate <=> Orthophosphate + 5-O-(1-Carboxyvinyl)-3-phosphoshikimate (R03460, EC 2.5.1.19). Catalysed by 3-phosphoshikimate 1-carboxyvinyltransferase: aroA (BruAb1_0025).
7) 5-O-(1-Carboxyvinyl)-3-phosphoshikimate => Chorismate. 5-O-(1-Carboxyvinyl)-3-phosphoshikimate <=> Chorismate + Orthophosphate (R01714, EC 4.2.3.5). Catalysed by chorismate synthase: aroC (BruAb1_0450).

## Reaction sequence 2
1) Chorismate => Anthranilate. Chorismate + Ammonia <=> Anthranilate + Pyruvate + H2O (R00985, EC 4.1.3.27). Catalysed by anthranilate synthase: trpE (BruAb1_1558). Alternatively: Chorismate + L-Glutamine <=> Anthranilate + Pyruvate + L-Glutamate (R00986, EC 4.1.3.27). Catalysed by anthranilate synthase: trpE.
2) Anthranilate <=> N-(5-Phospho-D-ribosyl)anthranilate. N-(5-Phospho-D-ribosyl)anthranilate + Diphosphate <=> Anthranilate + 5-Phospho-alpha-D-ribose 1-diphosphate (R01073, EC 2.4.2.18). Catalysed by anthranilate phosphoribosyltransferase: trpD (BruAb1_1146).
3) N-(5-Phospho-D-ribosyl)anthranilate <=> 1-(2-Carboxyphenylamino)-1-deoxy-D-ribulose 5-phosphate (R03509, EC 5.3.1.24). Catalysed by phosphoribosylanthranilate isomerase: trpF (BruAb1_2086).
4) 1-(2-Carboxyphenylamino)-1-deoxy-D-ribulose 5-phosphate <=> Indoleglycerol phosphate. 1-(2-Carboxyphenylamino)-1-deoxy-D-ribulose 5-phosphate <=> Indoleglycerol phosphate + CO2 + H2O (R03508, EC 4.1.1.48). Catalysed by indole-3-glycerol phosphate synthase: trpC (BruAb1_1147).
5) Indoleglycerol phosphate <=> L-Tryptophan. L-Serine + Indoleglycerol phosphate <=> L-Tryptophan + D-Glyceraldehyde 3-phosphate + H2O (R02722, EC 4.2.1.20). Catalysed by tryptophan synthase alpha chain: trpA (BruAb1_2083); tryptophan synthase beta chain: trpB (BruAb1_2085).

## Reaction sequence 3
1) Chorismate <=> Prephenate (R01715, EC 5.4.99.5). Catalysed by chorismate mutase: BruAb1_1804.
2) Prephenate => Phenylpyruvate. Prephenate <=> Phenylpyruvate + H2O + CO2 (R01373, EC 4.2.1.51). Catalysed by prephenate dehydratase: pheA (BruAb1_0037).
3) Phenylpyruvate <=> L-Phenylalanine. L-Phenylalanine + 2-Oxoglutarate <=> Phenylpyruvate + L-Glutamate (R00694, EC 2.6.1.1, 2.6.1.9). Catalysed by aspartate aminotransferase: aspC (BruAb1_1488); histidinol-phosphate aminotransferase: BruAb1_0653, hisC (BruAb1_1963).

## Further reactions
Prephenate <=> 3-(4-Hydroxyphenyl)pyruvate. Prephenate + NAD+ <=> 3-(4-Hydroxyphenyl)pyruvate + CO2 + NADH + H+ (R01728, EC 1.3.1.12). Catalysed by cyclohexadieny/prephenate dehydrogenase: tyrC (BruAb1_1964).
3-(4-Hydroxyphenyl)pyruvate <=> L-Tyrosine. L-Tyrosine + 2-Oxoglutarate <=> 3-(4-Hydroxyphenyl)pyruvate + L-Glutamate (R00734, EC 2.6.1.1, 2.6.1.9). Catalysed by aspartate aminotransferase: aspC; histidinol-phosphate aminotransferase: BruAb1_0653, hisC.
L-Arogenate => L-Tyrosine. L-Arogenate + NAD+ <=> L-Tyrosine + CO2 + NADH + H+ (R00732, EC 1.3.1.43). Catalysed by cyclohexadieny/prephenate dehydrogenase: tyrC.
L-Arogenate => L-Phenylalanine. L-Arogenate <=> L-Phenylalanine + H2O + CO2 (R00691, EC 4.2.1.51). Catalysed by prephenate dehydratase: pheA.
Indoleglycerol phosphate <=> Indole. Indoleglycerol phosphate <=> Indole + D-Glyceraldehyde 3-phosphate (R02340, EC 4.2.1.20). Catalysed by tryptophan synthase alpha chain: trpA; tryptophan synthase beta chain: trpB.
Indole => L-Tryptophan. L-Serine + Indole <=> L-Tryptophan + H2O (R00674, EC 4.2.1.20). Catalysed by tryptophan synthase alpha chain: trpA; tryptophan synthase beta chain: trpB.

Name of this pathway: Phenylalanine, tyrosine and tryptophan biosynthesis - Brucella abortus bv. 1 9-941
KEGG pathway bmb00400
Class: Metabolism > Amino acid metabolism

## Modules complete in this genome
Shikimate pathway, phosphoenolpyruvate + erythrose-4P => chorismate (M00022)
Tryptophan biosynthesis, chorismate => tryptophan (M00023)
